One subsystem of Subdoligranulum variabile DSM 15176 (cgj-tang/MAMBO_MCMC_run), a genome-scale metabolic model of Subdoligranulum variabile DSM 15176: 148 reactions and 26 genes (part 2 of 2).
The model file names no subsystems; reactions are grouped by the subsystem or pathway that their identifiers have in BiGG, VMH, KEGG or MetaCyc, so a group may be only a fragment of its pathway.

74. diacylglycerol kinase (n-C16:1), EC 2.7.1.107
   1,2-Diacyl-sn-glycerol (dihexadec-9-enoyl, n-C16:1) + ATP -> ADP + H+ + 1,2-dihexadec-9-enoyl-sn-glycerol 3-phosphate  (cytosol)
   Genes: 0000000.0.peg.3656 [g349] or 0000000.0.peg.775 [g350]

75. CDP-diacylglycerol synthetase (n-C16:1), EC 2.7.7.41
   CTP + H+ + 1,2-dihexadec-9-enoyl-sn-glycerol 3-phosphate -> CDP-1,2-dihexadec-9-enoylglycerol + Diphosphate  (cytosol)
   Genes: 0000000.0.peg.3921 [g355] or 0000000.0.peg.510 [g356]

76. Phosphatidylglycerol synthase (n-C16:1), EC 2.7.8.5
   CDP-1,2-dihexadec-9-enoylglycerol + Glycerol 3-phosphate -> CMP + H+ + Phosphatidylglycerophosphate (dihexadec-9-enoyl, n-C16:1)  (cytosol)
   Genes: 0000000.0.peg.1727 [g897] or 0000000.0.peg.4784 [g898]

77. phosphatidylglycerol phosphate phosphatase (n-C16:1), EC 3.1.3.27
   H2O + Phosphatidylglycerophosphate (dihexadec-9-enoyl, n-C16:1) -> Phosphatidylglycerol (dihexadec-9-enoyl, n-C16:1) + phosphate  (cytosol)
   Genes: 0000000.0.peg.1627 [g895] or 0000000.0.peg.4682 [g896]

78. diacylglycerol kinase (n-C18:0), EC 2.7.1.107
   1,2-Diacyl-sn-glycerol (dioctadecanoyl, n-C18:0) + ATP -> ADP + H+ + 1,2-dioctadecanoyl-sn-glycerol 3-phosphate  (cytosol)
   Genes: 0000000.0.peg.3656 [g349] or 0000000.0.peg.775 [g350]

79. diacylglycerol kinase (n-C18:1), EC 2.7.1.107
   1,2-Diacyl-sn-glycerol (dioctadec-11-enoyl, n-C18:1) + ATP -> ADP + H+ + 1,2-dioctadec-11-enoyl-sn-glycerol 3-phosphate  (cytosol)
   Genes: 0000000.0.peg.3656 [g349] or 0000000.0.peg.775 [g350]

80. CDP-diacylglycerol synthetase (n-C18:1), EC 2.7.7.41
   CTP + H+ + 1,2-dioctadec-11-enoyl-sn-glycerol 3-phosphate -> CDP-1,2-dioctadec-11-enoylglycerol + Diphosphate  (cytosol)
   Genes: 0000000.0.peg.3921 [g355] or 0000000.0.peg.510 [g356]

81. Phosphatidylglycerol synthase (n-C18:1), EC 2.7.8.5
   CDP-1,2-dioctadec-11-enoylglycerol + Glycerol 3-phosphate -> CMP + H+ + Phosphatidylglycerophosphate (dioctadec-11-enoyl, n-C18:1)  (cytosol)
   Genes: 0000000.0.peg.1727 [g897] or 0000000.0.peg.4784 [g898]

82. phosphatidylglycerol phosphate phosphatase (n-C18:1), EC 3.1.3.27
   H2O + Phosphatidylglycerophosphate (dioctadec-11-enoyl, n-C18:1) -> Phosphatidylglycerol (dioctadec-11-enoyl, n-C18:1) + phosphate  (cytosol)
   Genes: 0000000.0.peg.1627 [g895] or 0000000.0.peg.4682 [g896]

83. Glycerophosphodiester phosphodiesterase (Glycerophosphocholine), EC 3.1.4.46
   sn-Glycero-3-phosphocholine + H2O -> Choline + Glycerol 3-phosphate + H+  (cytosol)
   Genes: 0000000.0.peg.1560 [g616] or 0000000.0.peg.2308 [g617] or 0000000.0.peg.3043 [g618] or 0000000.0.peg.4613 [g619]

84. glycerol-3-phosphate acyltransferase (C12:0), EC 2.3.1.15
   Dodecanoyl-ACP (n-C12:0ACP) + Glycerol 3-phosphate -> 1-acyl-sn-glycerol 3-phosphate(2-) + acyl carrier protein  (cytosol)
   Genes: (0000000.0.peg.1154 [g506] and 0000000.0.peg.5014 [g507]) or (0000000.0.peg.1154 [g506] and 0000000.0.peg.901 [g508]) or (0000000.0.peg.4108 [g509] and 0000000.0.peg.5014 [g507]) or (0000000.0.peg.4108 [g509] and 0000000.0.peg.901 [g508])

85. 1-tetradecanoyl-sn-glycerol 3-phosphate O-acyltransferase (n-C12:0), EC 2.3.1.51
   1-acyl-sn-glycerol 3-phosphate(2-) + Dodecanoyl-ACP (n-C12:0ACP) -> acyl carrier protein + 1,2-didodecanoyl-sn-glycerol 3-phosphate  (cytosol)
   Genes: 0000000.0.peg.1742 [g76] or 0000000.0.peg.4799 [g77]

86. Lysophospholipase L1 (2-acylglycerophosphotidate, n-C12:0), EC 3.1.1.5
   1-acyl-sn-glycerol 3-phosphate(2-) + H2O -> laurate + Glycerol 3-phosphate + H+  (cytosol)
   Genes: 0000000.0.peg.1255 [g735] or 0000000.0.peg.4328 [g736]

87. glycerol-3-phosphate acyltransferase (C14:0), EC 2.3.1.15
   Glycerol 3-phosphate + Myristoyl-ACP (n-C14:0ACP) -> 1-tetradecanoyl-sn-glycerol 3-phosphate + acyl carrier protein  (cytosol)
   Genes: (0000000.0.peg.1154 [g506] and 0000000.0.peg.5014 [g507]) or (0000000.0.peg.1154 [g506] and 0000000.0.peg.901 [g508]) or (0000000.0.peg.4108 [g509] and 0000000.0.peg.5014 [g507]) or (0000000.0.peg.4108 [g509] and 0000000.0.peg.901 [g508])

88. 1-tetradecanoyl-sn-glycerol 3-phosphate O-acyltransferase (n-C14:0), EC 2.3.1.51
   1-tetradecanoyl-sn-glycerol 3-phosphate + Myristoyl-ACP (n-C14:0ACP) -> acyl carrier protein + 1,2-ditetradecanoyl-sn-glycerol 3-phosphate  (cytosol)
   Genes: 0000000.0.peg.1742 [g76] or 0000000.0.peg.4799 [g77]

89. Lysophospholipase L1 (2-acylglycerophosphotidate, n-C14:0), EC 3.1.1.5
   1-tetradecanoyl-sn-glycerol 3-phosphate + H2O -> Glycerol 3-phosphate + H+ + tetradecanoate (n-C14:0)  (cytosol)
   Genes: 0000000.0.peg.1255 [g735] or 0000000.0.peg.4328 [g736]

90. glycerol-3-phosphate acyltransferase (C14:1), EC 2.3.1.15
   Glycerol 3-phosphate + cis-tetradec-7-enoyl-[acyl-carrier protein] (n-C14:1) -> 1-tetradec-7-enoyl-sn-glycerol 3-phosphate + acyl carrier protein  (cytosol)
   Genes: (0000000.0.peg.1154 [g506] and 0000000.0.peg.5014 [g507]) or (0000000.0.peg.1154 [g506] and 0000000.0.peg.901 [g508]) or (0000000.0.peg.4108 [g509] and 0000000.0.peg.5014 [g507]) or (0000000.0.peg.4108 [g509] and 0000000.0.peg.901 [g508])

91. 1-tetradec-7-enoyl-sn-glycerol 3-phosphate O-acyltransferase (n-C14:1), EC 2.3.1.51
   1-tetradec-7-enoyl-sn-glycerol 3-phosphate + cis-tetradec-7-enoyl-[acyl-carrier protein] (n-C14:1) -> acyl carrier protein + 1,2-ditetradec-7-enoyl-sn-glycerol 3-phosphate  (cytosol)
   Genes: 0000000.0.peg.1742 [g76] or 0000000.0.peg.4799 [g77]

92. Lysophospholipase L1 (2-acylglycerophosphotidate, n-C14:1), EC 3.1.1.5
   1-tetradec-7-enoyl-sn-glycerol 3-phosphate + H2O -> Glycerol 3-phosphate + H+ + tetradecenoate (n-C14:1)  (cytosol)
   Genes: 0000000.0.peg.1255 [g735] or 0000000.0.peg.4328 [g736]

93. glycerol-3-phosphate acyltransferase (C16:0), EC 2.3.1.15
   Glycerol 3-phosphate + Palmitoyl-ACP (n-C16:0ACP) -> 1-hexadecanoyl-sn-glycerol 3-phosphate + acyl carrier protein  (cytosol)
   Genes: (0000000.0.peg.1154 [g506] and 0000000.0.peg.5014 [g507]) or (0000000.0.peg.1154 [g506] and 0000000.0.peg.901 [g508]) or (0000000.0.peg.4108 [g509] and 0000000.0.peg.5014 [g507]) or (0000000.0.peg.4108 [g509] and 0000000.0.peg.901 [g508])

94. 1-hexadecanoyl-sn-glycerol 3-phosphate O-acyltransferase (n-C16:0), EC 2.3.1.51
   1-hexadecanoyl-sn-glycerol 3-phosphate + Palmitoyl-ACP (n-C16:0ACP) -> acyl carrier protein + 1,2-dihexadecanoyl-sn-glycerol 3-phosphate  (cytosol)
   Genes: 0000000.0.peg.1742 [g76] or 0000000.0.peg.4799 [g77]

95. Lysophospholipase L1 (2-acylglycerophosphotidate, n-C16:0), EC 3.1.1.5
   1-hexadecanoyl-sn-glycerol 3-phosphate + H2O -> Glycerol 3-phosphate + H+ + Hexadecanoate (n-C16:0)  (cytosol)
   Genes: 0000000.0.peg.1255 [g735] or 0000000.0.peg.4328 [g736]

96. glycerol-3-phosphate acyltransferase (C16:1), EC 2.3.1.15
   Glycerol 3-phosphate + cis-hexadec-9-enoyl-[acyl-carrier protein] (n-C16:1) -> 1-hexadec-9-enoyl-sn-glycerol 3-phosphate + acyl carrier protein  (cytosol)
   Genes: (0000000.0.peg.1154 [g506] and 0000000.0.peg.5014 [g507]) or (0000000.0.peg.1154 [g506] and 0000000.0.peg.901 [g508]) or (0000000.0.peg.4108 [g509] and 0000000.0.peg.5014 [g507]) or (0000000.0.peg.4108 [g509] and 0000000.0.peg.901 [g508])

97. 1-hexadec-7-enoyl-sn-glycerol 3-phosphate O-acyltransferase (n-C16:1), EC 2.3.1.51
   1-hexadec-9-enoyl-sn-glycerol 3-phosphate + cis-hexadec-9-enoyl-[acyl-carrier protein] (n-C16:1) -> acyl carrier protein + 1,2-dihexadec-9-enoyl-sn-glycerol 3-phosphate  (cytosol)
   Genes: 0000000.0.peg.1742 [g76] or 0000000.0.peg.4799 [g77]

98. Lysophospholipase L1 (2-acylglycerophosphotidate, n-C16:1), EC 3.1.1.5
   1-hexadec-9-enoyl-sn-glycerol 3-phosphate + H2O -> Glycerol 3-phosphate + H+ + Hexadecenoate (n-C16:1)  (cytosol)
   Genes: 0000000.0.peg.1255 [g735] or 0000000.0.peg.4328 [g736]

99. glycerol-3-phosphate acyltransferase (C18:0), EC 2.3.1.15
   Glycerol 3-phosphate + Octadecanoyl-ACP (n-C18:0ACP) -> 1-octadecanoyl-sn-glycerol 3-phosphate + acyl carrier protein  (cytosol)
   Genes: (0000000.0.peg.1154 [g506] and 0000000.0.peg.5014 [g507]) or (0000000.0.peg.1154 [g506] and 0000000.0.peg.901 [g508]) or (0000000.0.peg.4108 [g509] and 0000000.0.peg.5014 [g507]) or (0000000.0.peg.4108 [g509] and 0000000.0.peg.901 [g508])

100. 1-octadecanoyl-sn-glycerol 3-phosphate O-acyltransferase (n-C18:0), EC 2.3.1.51
   1-octadecanoyl-sn-glycerol 3-phosphate + Octadecanoyl-ACP (n-C18:0ACP) -> acyl carrier protein + 1,2-dioctadecanoyl-sn-glycerol 3-phosphate  (cytosol)
   Genes: 0000000.0.peg.1742 [g76] or 0000000.0.peg.4799 [g77]

101. Lysophospholipase L1 (2-acylglycerophosphotidate, n-C18:0), EC 3.1.1.5
   1-octadecanoyl-sn-glycerol 3-phosphate + H2O -> Glycerol 3-phosphate + H+ + octadecanoate (n-C18:0)  (cytosol)
   Genes: 0000000.0.peg.1255 [g735] or 0000000.0.peg.4328 [g736]

102. glycerol-3-phosphate acyltransferase (C18:1), EC 2.3.1.15
   Glycerol 3-phosphate + cis-octadec-11-enoyl-[acyl-carrier protein] (n-C18:1) -> 1-octadec-11-enoyl-sn-glycerol 3-phosphate + acyl carrier protein  (cytosol)
   Genes: (0000000.0.peg.1154 [g506] and 0000000.0.peg.5014 [g507]) or (0000000.0.peg.1154 [g506] and 0000000.0.peg.901 [g508]) or (0000000.0.peg.4108 [g509] and 0000000.0.peg.5014 [g507]) or (0000000.0.peg.4108 [g509] and 0000000.0.peg.901 [g508])

103. 1-octadec-7-enoyl-sn-glycerol 3-phosphate O-acyltransferase (n-C18:1), EC 2.3.1.51
   1-octadec-11-enoyl-sn-glycerol 3-phosphate + cis-octadec-11-enoyl-[acyl-carrier protein] (n-C18:1) -> acyl carrier protein + 1,2-dioctadec-11-enoyl-sn-glycerol 3-phosphate  (cytosol)
   Genes: 0000000.0.peg.1742 [g76] or 0000000.0.peg.4799 [g77]

104. Lysophospholipase L1 (2-acylglycerophosphotidate, n-C18:1), EC 3.1.1.5
   1-octadec-11-enoyl-sn-glycerol 3-phosphate + H2O -> Glycerol 3-phosphate + H+ + octadecenoate (n-C18:1)  (cytosol)
   Genes: 0000000.0.peg.1255 [g735] or 0000000.0.peg.4328 [g736]

105. glycerol-3-phosphate dehydrogenase (NAD), EC 1.1.1.94
   Glycerol 3-phosphate + NAD+ <-> Dihydroxyacetone phosphate + H+ + NADH  (cytosol)
   Genes: 0000000.0.peg.2514 [g510] or 0000000.0.peg.3250 [g511]

106. anteisoheptadecanoyl-Diacylglycerol kinase, EC 2.7.1.107
   1,2-Dianteisoheptadecanoyl-sn-glycerol + ATP -> ADP + H+ + 1,2-dianteisoheptadecanoyl-sn-glycerol 3-phosphate (14-methyl-hexadecanoyl, anteiso-C17)  (cytosol)
   Genes: 0000000.0.peg.3656 [g349] or 0000000.0.peg.775 [g350]

107. anteisopentadecanoyl-Diacylglycerol kinase, EC 2.7.1.107
   1,2-Dianteisopentadecanoyl-sn-glycerol + ATP -> ADP + H+ + 1,2-dianteisopentadecanoyl-sn-glycerol 3-phosphate (12-methyl-tetradecanoyl, anteiso-C15)  (cytosol)
   Genes: 0000000.0.peg.3656 [g349] or 0000000.0.peg.775 [g350]

108. isoheptadecanoyl-Diacylglycerol kinase, EC 2.7.1.107
   1,2-Diisoheptadecanoyl-sn-glycerol + ATP -> ADP + H+ + 1,2-diisoheptadecanoyl-sn-glycerol 3-phosphate (15-methyl-hexadecanoyl, iso-C17)  (cytosol)
   Genes: 0000000.0.peg.3656 [g349] or 0000000.0.peg.775 [g350]

109. isohexadecanoyl-Diacylglycerol kinase, EC 2.7.1.107
   1,2-Diisohexadecanoyl-sn-glycerol + ATP -> ADP + H+ + 1,2-diisohexadecanoyl-sn-glycerol 3-phosphate (14-methyl-pentadecanoyl, iso-C16)  (cytosol)
   Genes: 0000000.0.peg.3656 [g349] or 0000000.0.peg.775 [g350]

110. isopentadecanoyl-Diacylglycerol kinase, EC 2.7.1.107
   1,2-Diisopentadecanoyl-sn-glycerol + ATP -> ADP + H+ + 1,2-diisopentadecanoyl-sn-glycerol 3-phosphate (13-methyl-tetradecanoyl, iso-C15)  (cytosol)
   Genes: 0000000.0.peg.3656 [g349] or 0000000.0.peg.775 [g350]

111. isotetradecanoyl-Diacylglycerol kinase, EC 2.7.1.107
   1,2-Diisotetradecanoyl-sn-glycerol + ATP -> ADP + H+ + 1,2-diisotetradecanoyl-sn-glycerol 3-phosphate (12-methyl-tridecanoyl, iso-C14)  (cytosol)
   Genes: 0000000.0.peg.3656 [g349] or 0000000.0.peg.775 [g350]

112. Lysophospholipase L1 (2-acylglycerophosphoethanolamine, n-C12:0), EC 3.1.1.5
   1-Acyl-sn-glycero-3-phosphoethanolamine (n-C12:0) + H2O -> laurate + sn-Glycero-3-phosphoethanolamine + H+  (cytosol)
   Genes: 0000000.0.peg.1255 [g735] or 0000000.0.peg.4328 [g736]

113. Glycerophosphodiester phosphodiesterase (Glycerophosphoethanolamine), EC 3.1.4.46
   sn-Glycero-3-phosphoethanolamine + H2O -> etha + Glycerol 3-phosphate + H+  (cytosol)
   Genes: 0000000.0.peg.1560 [g616] or 0000000.0.peg.2308 [g617] or 0000000.0.peg.3043 [g618] or 0000000.0.peg.4613 [g619]

114. Lysophospholipase L1 (2-acylglycerophosphoethanolamine, n-C14:0), EC 3.1.1.5
   1-Acyl-sn-glycero-3-phosphoethanolamine (n-C14:0) + H2O -> sn-Glycero-3-phosphoethanolamine + H+ + tetradecanoate (n-C14:0)  (cytosol)
   Genes: 0000000.0.peg.1255 [g735] or 0000000.0.peg.4328 [g736]

115. Lysophospholipase L1 (2-acylglycerophosphoethanolamine, n-C14:1), EC 3.1.1.5
   1-Acyl-sn-glycero-3-phosphoethanolamine (n-C14:1) + H2O -> sn-Glycero-3-phosphoethanolamine + H+ + tetradecenoate (n-C14:1)  (cytosol)
   Genes: 0000000.0.peg.1255 [g735] or 0000000.0.peg.4328 [g736]

116. Lysophospholipase L1 (2-acylglycerophosphoethanolamine, n-C16:0), EC 3.1.1.5
   1-Acyl-sn-glycero-3-phosphoethanolamine (n-C16:0) + H2O -> sn-Glycero-3-phosphoethanolamine + H+ + Hexadecanoate (n-C16:0)  (cytosol)
   Genes: 0000000.0.peg.1255 [g735] or 0000000.0.peg.4328 [g736]

117. Lysophospholipase L1 (2-acylglycerophosphoethanolamine, n-C16:1), EC 3.1.1.5
   1-Acyl-sn-glycero-3-phosphoethanolamine (n-C16:1) + H2O -> sn-Glycero-3-phosphoethanolamine + H+ + Hexadecenoate (n-C16:1)  (cytosol)
   Genes: 0000000.0.peg.1255 [g735] or 0000000.0.peg.4328 [g736]

118. Lysophospholipase L1 (2-acylglycerophosphoethanolamine, n-C18:0), EC 3.1.1.5
   1-Acyl-sn-glycero-3-phosphoethanolamine (n-C18:0) + H2O -> sn-Glycero-3-phosphoethanolamine + H+ + octadecanoate (n-C18:0)  (cytosol)
   Genes: 0000000.0.peg.1255 [g735] or 0000000.0.peg.4328 [g736]

119. Lysophospholipase L1 (2-acylglycerophosphoethanolamine, n-C18:1), EC 3.1.1.5
   1-Acyl-sn-glycero-3-phosphoethanolamine (n-C18:1) + H2O -> sn-Glycero-3-phosphoethanolamine + H+ + octadecenoate (n-C18:1)  (cytosol)
   Genes: 0000000.0.peg.1255 [g735] or 0000000.0.peg.4328 [g736]

120. Lysophospholipase L1 (2-acylglycerophosphoglycerol, n-C12:0), EC 3.1.1.5
   1-Acyl-sn-glycero-3-phosphoglycerol (n-C12:0) + H2O -> laurate + Glycerophosphoglycerol + H+  (cytosol)
   Genes: 0000000.0.peg.1255 [g735] or 0000000.0.peg.4328 [g736]

121. Glycerophosphodiester phosphodiesterase (Glycerophosphoglycerol), EC 3.1.4.46
   Glycerophosphoglycerol + H2O -> Glycerol 3-phosphate + Glycerol + H+  (cytosol)
   Genes: 0000000.0.peg.1560 [g616] or 0000000.0.peg.2308 [g617] or 0000000.0.peg.3043 [g618] or 0000000.0.peg.4613 [g619]

122. Lysophospholipase L1 (2-acylglycerophosphoglycerol, n-C14:0), EC 3.1.1.5
   1-Acyl-sn-glycero-3-phosphoglycerol (n-C14:0) + H2O -> Glycerophosphoglycerol + H+ + tetradecanoate (n-C14:0)  (cytosol)
   Genes: 0000000.0.peg.1255 [g735] or 0000000.0.peg.4328 [g736]

123. Lysophospholipase L1 (2-acylglycerophosphoglycerol, n-C14:1), EC 3.1.1.5
   1-Acyl-sn-glycero-3-phosphoglycerol (n-C14:1) + H2O -> Glycerophosphoglycerol + H+ + tetradecenoate (n-C14:1)  (cytosol)
   Genes: 0000000.0.peg.1255 [g735] or 0000000.0.peg.4328 [g736]

124. Lysophospholipase L1 (2-acylglycerophosphoglycerol, n-C16:0), EC 3.1.1.5
   1-Acyl-sn-glycero-3-phosphoglycerol (n-C16:0) + H2O -> Glycerophosphoglycerol + H+ + Hexadecanoate (n-C16:0)  (cytosol)
   Genes: 0000000.0.peg.1255 [g735] or 0000000.0.peg.4328 [g736]

125. Lysophospholipase L1 (2-acylglycerophosphoglycerol, n-C16:1), EC 3.1.1.5
   1-Acyl-sn-glycero-3-phosphoglycerol (n-C16:1) + H2O -> Glycerophosphoglycerol + H+ + Hexadecenoate (n-C16:1)  (cytosol)
   Genes: 0000000.0.peg.1255 [g735] or 0000000.0.peg.4328 [g736]

126. Lysophospholipase L1 (2-acylglycerophosphoglycerol, n-C18:0), EC 3.1.1.5
   1-Acyl-sn-glycero-3-phosphoglycerol (n-C18:0) + H2O -> Glycerophosphoglycerol + H+ + octadecanoate (n-C18:0)  (cytosol)
   Genes: 0000000.0.peg.1255 [g735] or 0000000.0.peg.4328 [g736]

127. Lysophospholipase L1 (2-acylglycerophosphoglycerol, n-C18:1), EC 3.1.1.5
   1-Acyl-sn-glycero-3-phosphoglycerol (n-C18:1) + H2O -> Glycerophosphoglycerol + H+ + octadecenoate (n-C18:1)  (cytosol)
   Genes: 0000000.0.peg.1255 [g735] or 0000000.0.peg.4328 [g736]

128. Lysophospholipase L2 (2-acylglycerophosphotidate, n-C12:0), EC 3.1.1.5
   2-dodecanoyl-sn-glycerol 3-phosphate + H2O -> laurate + Glycerol 3-phosphate + 2 H+  (cytosol)
   Genes: 0000000.0.peg.1255 [g735] or 0000000.0.peg.4328 [g736]

129. Lysophospholipase L2 (2-acylglycerophosphotidate, n-C14:0), EC 3.1.1.5
   2-tetradecanoyl-sn-glycerol 3-phosphate + H2O -> Glycerol 3-phosphate + 2 H+ + tetradecanoate (n-C14:0)  (cytosol)
   Genes: 0000000.0.peg.1255 [g735] or 0000000.0.peg.4328 [g736]

130. Lysophospholipase L2 (2-acylglycerophosphotidate, n-C14:1), EC 3.1.1.5
   2-tetradec-7-enoyl-sn-glycerol 3-phosphate + H2O -> Glycerol 3-phosphate + 2 H+ + tetradecenoate (n-C14:1)  (cytosol)
   Genes: 0000000.0.peg.1255 [g735] or 0000000.0.peg.4328 [g736]

131. Lysophospholipase L2 (2-acylglycerophosphotidate, n-C16:0), EC 3.1.1.5
   2-hexadecanoyl-sn-glycerol 3-phosphate + H2O -> Glycerol 3-phosphate + 2 H+ + Hexadecanoate (n-C16:0)  (cytosol)
   Genes: 0000000.0.peg.1255 [g735] or 0000000.0.peg.4328 [g736]

132. Lysophospholipase L2 (2-acylglycerophosphotidate, n-C16:1), EC 3.1.1.5
   2-hexadec-9-enoyl-sn-glycerol 3-phosphate + H2O -> Glycerol 3-phosphate + 2 H+ + Hexadecenoate (n-C16:1)  (cytosol)
   Genes: 0000000.0.peg.1255 [g735] or 0000000.0.peg.4328 [g736]

133. Lysophospholipase L2 (2-acylglycerophosphotidate, n-C18:0), EC 3.1.1.5
   2-octadecanoyl-sn-glycerol 3-phosphate + H2O -> Glycerol 3-phosphate + 2 H+ + octadecanoate (n-C18:0)  (cytosol)
   Genes: 0000000.0.peg.1255 [g735] or 0000000.0.peg.4328 [g736]

134. Lysophospholipase L2 (2-acylglycerophosphotidate, n-C18:1), EC 3.1.1.5
   2-octadec-11-enoyl-sn-glycerol 3-phosphate + H2O -> Glycerol 3-phosphate + 2 H+ + octadecenoate (n-C18:1)  (cytosol)
   Genes: 0000000.0.peg.1255 [g735] or 0000000.0.peg.4328 [g736]

135. Lysophospholipase L2 (2-acylglycerophosphoethanolamine, n-C12:0), EC 3.1.1.5
   2-Acyl-sn-glycero-3-phosphoethanolamine (n-C12:0) + H2O -> laurate + sn-Glycero-3-phosphoethanolamine + H+  (cytosol)
   Genes: 0000000.0.peg.1255 [g735] or 0000000.0.peg.4328 [g736]

136. Lysophospholipase L2 (2-acylglycerophosphoethanolamine, n-C14:0), EC 3.1.1.5
   2-Acyl-sn-glycero-3-phosphoethanolamine (n-C14:0) + H2O -> sn-Glycero-3-phosphoethanolamine + H+ + tetradecanoate (n-C14:0)  (cytosol)
   Genes: 0000000.0.peg.1255 [g735] or 0000000.0.peg.4328 [g736]

137. Lysophospholipase L2 (2-acylglycerophosphoethanolamine, n-C14:1), EC 3.1.1.5
   2-Acyl-sn-glycero-3-phosphoethanolamine (n-C14:1) + H2O -> sn-Glycero-3-phosphoethanolamine + H+ + tetradecenoate (n-C14:1)  (cytosol)
   Genes: 0000000.0.peg.1255 [g735] or 0000000.0.peg.4328 [g736]

138. Lysophospholipase L2 (2-acylglycerophosphoethanolamine, n-C16:0), EC 3.1.1.5
   2-Acyl-sn-glycero-3-phosphoethanolamine (n-C16:0) + H2O -> sn-Glycero-3-phosphoethanolamine + H+ + Hexadecanoate (n-C16:0)  (cytosol)
   Genes: 0000000.0.peg.1255 [g735] or 0000000.0.peg.4328 [g736]

139. Lysophospholipase L2 (2-acylglycerophosphoethanolamine, n-C16:1), EC 3.1.1.5
   2-Acyl-sn-glycero-3-phosphoethanolamine (n-C16:1) + H2O -> sn-Glycero-3-phosphoethanolamine + H+ + Hexadecenoate (n-C16:1)  (cytosol)
   Genes: 0000000.0.peg.1255 [g735] or 0000000.0.peg.4328 [g736]

140. Lysophospholipase L2 (2-acylglycerophosphoethanolamine, n-C18:0), EC 3.1.1.5
   2-Acyl-sn-glycero-3-phosphoethanolamine (n-C18:0) + H2O -> sn-Glycero-3-phosphoethanolamine + H+ + octadecanoate (n-C18:0)  (cytosol)
   Genes: 0000000.0.peg.1255 [g735] or 0000000.0.peg.4328 [g736]

141. Lysophospholipase L2 (2-acylglycerophosphoethanolamine, n-C18:1), EC 3.1.1.5
   2-Acyl-sn-glycero-3-phosphoethanolamine (n-C18:1) + H2O -> sn-Glycero-3-phosphoethanolamine + H+ + octadecenoate (n-C18:1)  (cytosol)
   Genes: 0000000.0.peg.1255 [g735] or 0000000.0.peg.4328 [g736]

142. Lysophospholipase L2 (2-acylglycerophosphoglycerol, n-C12:0), EC 3.1.1.5
   2-Acyl-sn-glycero-3-phosphoglycerol (n-C12:0) + H2O -> laurate + Glycerophosphoglycerol + H+  (cytosol)
   Genes: 0000000.0.peg.1255 [g735] or 0000000.0.peg.4328 [g736]

143. Lysophospholipase L2 (2-acylglycerophosphoglycerol, n-C14:0), EC 3.1.1.5
   2-Acyl-sn-glycero-3-phosphoglycerol (n-C14:0) + H2O -> Glycerophosphoglycerol + H+ + tetradecanoate (n-C14:0)  (cytosol)
   Genes: 0000000.0.peg.1255 [g735] or 0000000.0.peg.4328 [g736]

144. Lysophospholipase L2 (2-acylglycerophosphoglycerol, n-C14:1), EC 3.1.1.5
   2-Acyl-sn-glycero-3-phosphoglycerol (n-C14:1) + H2O -> Glycerophosphoglycerol + H+ + tetradecenoate (n-C14:1)  (cytosol)
   Genes: 0000000.0.peg.1255 [g735] or 0000000.0.peg.4328 [g736]

145. Lysophospholipase L2 (2-acylglycerophosphoglycerol, n-C16:0), EC 3.1.1.5
   2-Acyl-sn-glycero-3-phosphoglycerol (n-C16:0) + H2O -> Glycerophosphoglycerol + H+ + Hexadecanoate (n-C16:0)  (cytosol)
   Genes: 0000000.0.peg.1255 [g735] or 0000000.0.peg.4328 [g736]

146. Lysophospholipase L2 (2-acylglycerophosphoglycerol, n-C16:1), EC 3.1.1.5
   2-Acyl-sn-glycero-3-phosphoglycerol (n-C16:1) + H2O -> Glycerophosphoglycerol + H+ + Hexadecenoate (n-C16:1)  (cytosol)
   Genes: 0000000.0.peg.1255 [g735] or 0000000.0.peg.4328 [g736]

147. Lysophospholipase L2 (2-acylglycerophosphoglycerol, n-C18:0), EC 3.1.1.5
   2-Acyl-sn-glycero-3-phosphoglycerol (n-C18:0) + H2O -> Glycerophosphoglycerol + H+ + octadecanoate (n-C18:0)  (cytosol)
   Genes: 0000000.0.peg.1255 [g735] or 0000000.0.peg.4328 [g736]

148. Lysophospholipase L2 (2-acylglycerophosphoglycerol, n-C18:1), EC 3.1.1.5
   2-Acyl-sn-glycero-3-phosphoglycerol (n-C18:1) + H2O -> Glycerophosphoglycerol + H+ + octadecenoate (n-C18:1)  (cytosol)
   Genes: 0000000.0.peg.1255 [g735] or 0000000.0.peg.4328 [g736]

Subsystem: Glycerophospholipid metabolism